filtered-Reactions.tbl (DriesClose/Validation-PaRMMoSaHN): cyanide degradation
Organism: an organism or community that the file does not name
3 reactions and 1 gene.

1. Cysteine hydrogen-sulfide-lyase (adding HCN) (rxn02041_c0), EC 4.4.1.9
   HCN + Cysteine ⇌ H+ + H2S + L-3-Cyanoalanine  (cytosol)
   Genes: BPNJPA_09560

2. L-cysteine hydrogen-sulfide-lyase (adding HCN) (rxn02516_c0), EC 4.4.1.9
   L-Cysteine + HCN → H+ + H2S + L-3-Cyanoalanine  (cytosol)
   Genes: BPNJPA_09560

3. Cysteine hydrogen-sulfide-lyase (adding HCN) (rxn15370_c0), EC 4.4.1.9
   HCN + D-Cysteine → H+ + H2S + L-3-Cyanoalanine  (cytosol)
   Genes: BPNJPA_09560